Histidine metabolism in an organism or community that the file does not name
Subsystem of SRR9205688.asm1 (Gibbons-Lab/2021_microbiome_course_data), a genome-scale metabolic model of an organism or community that the file does not name. It holds 21 reactions and 15 genes.
The model file names no subsystems; reactions are grouped by the subsystem or pathway that their identifiers have in BiGG, VMH, KEGG or MetaCyc, so a group may be only a fragment of its pathway.

1. Allantoate amidinohydrolase  reversible, EC 3.5.3.4
   Allantoate + H2O ⇌ (-)-Ureidoglycolate + Urea  (cytosol)

2. N-Formyl-L-glutamate amidohydrolase, EC 3.5.1.68
   N-Formyl-L-glutamate + H2O → Formate + L-Glutamate + H+  (cytosol)

3. Histidinol-phosphate transaminase, EC 2.6.1.9
   L-Glutamate + 3-(Imidazol-4-yl)-2-oxopropyl phosphate → 2-Oxoglutarate + L-Histidinol phosphate  (cytosol)
   Genes: k141_44_30

4. Histidinol-phosphatase, EC 3.1.3.15
   H2O + L-Histidinol phosphate → L-Histidinol + Phosphate  (cytosol)
   Genes: k141_24_19 or k141_44_31

5. Histidinol dehydrogenase, cytosol, EC 1.1.1.23
   H2O + L-Histidinol + 2 Nicotinamide adenine dinucleotide → 3 H+ + L-Histidine + 2 Nicotinamide adenine dinucleotide - reduced  (cytosol)
   Genes: k141_44_29

6. Histidase r, EC 4.3.1.3
   L-Histidine → Ammonium + Urocanate  (cytosol)
   Genes: k141_59_15

7. Urocanase, EC 4.2.1.49
   H2O + Urocanate → 4-Imidazolone-5-propanoate  (cytosol)
   Genes: k141_59_14

8. 4 Imidazolone 5 propanoate propionase
   4-Imidazolone-5-propanoate + H2O → N-Formimino-L-glutamate  (cytosol)
   Genes: k141_59_16

9. N Formimino L glutamate formiminohydrolase
   H2O + N-Formimino-L-glutamate → Formamide + L-Glutamate  (cytosol)

10. Imidazolonepropionase, EC 3.5.2.7
   4-Imidazolone-5-propanoate + H2O → N-Formimidoyl-L-glutamate  (cytosol)
   Genes: k141_59_16

11. Formimidoyltransferase cyclodeaminase, EC 2.1.2.5, 4.3.1.4
   N-Formimidoyl-L-glutamate + 5,6,7,8-Tetrahydrofolate → 5-Formiminotetrahydrofolate + L-Glutamate  (cytosol)
   Genes: k141_59_13

12. Histidinol dehydrogenase, EC 1.1.1.23
   H2O + L-Histidinol + 2 Nicotinamide adenine dinucleotide → 3 H+ + L-Histidine + 2 Nicotinamide adenine dinucleotide - reduced  (cytosol)
   Genes: k141_44_29

13. Histidinol dehydrogenase step (Histidinal forming)
   L-Histidinol + Nicotinamide adenine dinucleotide ⇌ H+ + L-histidinal + Nicotinamide adenine dinucleotide - reduced  (cytosol)
   Genes: k141_44_29

14. Histidinol dehydrogenase (histidine forming)
   H2O + L-histidinal + Nicotinamide adenine dinucleotide → 2 H+ + L-Histidine + Nicotinamide adenine dinucleotide - reduced  (cytosol)
   Genes: k141_44_29

15. Phosphoribosylpyrophosphate synthetase, EC 2.7.6.1
   ATP + Alpha-D-Ribose 5-phosphate ⇌ AMP + H+ + 5-Phospho-alpha-D-ribose 1-diphosphate  (cytosol)
   Genes: k141_10_22

16. ATP phosphoribosyltransferase, EC 2.4.2.17
   ATP + 5-Phospho-alpha-D-ribose 1-diphosphate → Diphosphate + 1-(5-Phosphoribosyl)-ATP  (cytosol)
   Genes: k141_44_28

17. Phosphoribosyl-ATP pyrophosphatase, EC 3.6.1.31
   H2O + 1-(5-Phosphoribosyl)-ATP → H+ + Diphosphate + 1-(5-Phosphoribosyl)-AMP  (cytosol)
   Genes: k141_24_63 or k141_44_29 or k141_44_35

18. Phosphoribosyl-AMP cyclohydrolase, EC 3.5.4.19
   H2O + 1-(5-Phosphoribosyl)-AMP → 1-(5-Phosphoribosyl)-5-[(5-phosphoribosylamino)methylideneamino]imidazole-4-carboxamide  (cytosol)
   Genes: k141_44_29 or k141_44_35

19. 1-(5-phosphoribosyl)-5-[(5-phosphoribosylamino)methylideneamino)imidazole-4-carboxamide isomerase, EC 5.3.1.16
   1-(5-Phosphoribosyl)-5-[(5-phosphoribosylamino)methylideneamino]imidazole-4-carboxamide ⇌ 5-[(5-phospho-1-deoxyribulos-1-ylamino)methylideneamino]-1-(5-phosphoribosyl)imidazole-4-carboxamide  (cytosol)
   Genes: k141_44_33 or k141_44_34

20. Imidazole-glycerol-3-phosphate synthase, EC 2.4.2.-, 4.1.3.-
   L-Glutamine + 5-[(5-phospho-1-deoxyribulos-1-ylamino)methylideneamino]-1-(5-phosphoribosyl)imidazole-4-carboxamide → 5-Amino-1-(5-Phospho-D-ribosyl)imidazole-4-carboxamide + D-erythro-1-(Imidazol-4-yl)glycerol 3-phosphate + L-Glutamate + H+  (cytosol)
   Genes: k141_44_32 or k141_44_34 or (k141_44_32 and k141_44_34)

21. Imidazoleglycerol-phosphate dehydratase, EC 4.2.1.19
   D-erythro-1-(Imidazol-4-yl)glycerol 3-phosphate → H2O + 3-(Imidazol-4-yl)-2-oxopropyl phosphate  (cytosol)
   Genes: k141_44_31